One subsystem of Path2Models BMID000000140241, a genome-scale metabolic model of Syntrophus aciditrophicus (strain SB): 1 reaction and 1 gene.
The model assigns no subsystems; reactions are grouped by the KEGG pathway of their KEGG reaction, so a group may be only a fragment of its pathway. Arrows are two-way because the pipeline did not curate directions.

- H(+) + NADH(2-) + 4'-hydroxyacetophenone <=> 4-(1-hydroxyethyl)phenol + NAD(+) in the intracellular. R06891 (EC 1.1.1.-), encoded by SYN_02682.

Subsystem: Bisphenol degradation